RNA polymerase - Helicobacter pylori 2018
KEGG pathway hpw03020
Organism: Helicobacter pylori 2018 (Prokaryotes > Bacteria > Campylobacterota > Helicobacter)
Derived from the reference map by orthology, which does not show that the pathway is active here.
Class: Genetic Information Processing > Transcription

## Genes
  rpoB (hp2018_1158): DNA-directed RNA polymerase beta subunit [K13797; EC 2.7.7.6]
  rpoA (hp2018_1257): DNA-directed RNA polymerase alpha subunit [K03040; EC 2.7.7.6]
  hp2018_0760: DNA-directed RNA polymerase omega subunit [K03060; EC 2.7.7.6]
